# Microbial metabolism in diverse environments - Pseudomonas sp. NS1(2017) (part 2 of 2)
KEGG pathway psns01120
Organism: Pseudomonas sp. NS1(2017) (Prokaryotes > Bacteria > other Gammaproteobacteria > Pseudomonas)
The steps and any description are KEGG's general ones. This genome's genes are matched to them by orthology.
Only part of this genome's gene assignments is listed here.

[Further reactions]
- 3-Methyl-cis,cis-hexadienedioate <=> 3-Methylmuconolactone (R09229, EC 5.5.1.1). Catalysed by muconate cycloisomerase: CI807_00950.
- L-Glutamate <=> L-Glutamine. 2 L-Glutamate + NADP+ <=> L-Glutamine + 2-Oxoglutarate + NADPH + H+ (R00114, EC 1.4.1.13). Catalysed by glutamate synthase (NADPH) large chain: CI807_08775; glutamate synthase (NADPH) small chain: CI807_08780.
- L-Glutamate <=> 2-Oxoglutarate. L-Glutamate + NAD+ + H2O <=> 2-Oxoglutarate + Ammonia + NADH + H+ (R00243, EC 1.4.1.2). Catalysed by glutamate dehydrogenase: CI807_23930.
- 2-Oxoglutarate <=> Succinyl-CoA. 2-Oxoglutarate + CoA + NAD+ <=> Succinyl-CoA + CO2 + NADH + H+ (R08549, EC 1.2.1.105). Catalysed by 2-oxoglutarate dehydrogenase E1 component: CI807_16100; dihydrolipoyl dehydrogenase: lpdA; 2-oxoglutarate dehydrogenase E2 component (dihydrolipoamide succinyltransferase): CI807_16105.
- 4-Aminobutanoate <=> Succinate semialdehyde. 4-Aminobutanoate + 2-Oxoglutarate <=> Succinate semialdehyde + L-Glutamate (R01648, EC 2.6.1.19). Catalysed by 4-aminobutyrate aminotransferase / (S)-3-amino-2-methylpropionate transaminase / 5-aminovalerate transaminase: CI807_12595, gabT; 5-aminovalerate/4-aminobutyrate aminotransferase: CI807_07500.
- L-Glutamate <=> L-Glutamyl-tRNA(Glu). tRNA(Glu) + L-Glutamate + ATP <=> L-Glutamyl-tRNA(Glu) + Diphosphate + AMP (R05578, EC 6.1.1.17). Catalysed by glutamyl-tRNA synthetase: CI807_27145.
- L-Glutamyl-tRNA(Glu) <=> (S)-4-Amino-5-oxopentanoate. L-Glutamyl-tRNA(Glu) + NADPH + H+ <=> (S)-4-Amino-5-oxopentanoate + tRNA(Glu) + NADP+ (R04109, EC 1.2.1.70). Catalysed by glutamyl-tRNA reductase: CI807_10490.
- (S)-4-Amino-5-oxopentanoate <=> 5-Aminolevulinate. 5-Aminolevulinate <=> (S)-4-Amino-5-oxopentanoate (R02272, EC 5.4.3.8). Catalysed by glutamate-1-semialdehyde 2,1-aminomutase: hemL (CI807_02425).
- 5-Aminolevulinate <=> Porphobilinogen. 2 5-Aminolevulinate <=> Porphobilinogen + 2 H2O (R00036, EC 4.2.1.24). Catalysed by porphobilinogen synthase: CI807_05270, CI807_26565.
- Porphobilinogen <=> Hydroxymethylbilane. 4 Porphobilinogen + H2O <=> Hydroxymethylbilane + 4 Ammonia (R00084, EC 2.5.1.61). Catalysed by hydroxymethylbilane synthase: CI807_05375.
- Uroporphyrinogen III <=> Precorrin 2. 2 S-Adenosyl-L-methionine + Uroporphyrinogen III <=> 2 S-Adenosyl-L-homocysteine + Precorrin 2 (R03194, EC 2.1.1.107). Catalysed by uroporphyrin-III C-methyltransferase / precorrin-2 dehydrogenase / sirohydrochlorin ferrochelatase: cobA (CI807_18265); uroporphyrin-III C-methyltransferase: cobA (CI807_29270).
- Precorrin 2 <=> Sirohydrochlorin. Precorrin 2 + NAD+ <=> Sirohydrochlorin + NADH + H+ (R03947, EC 1.3.1.76). Catalysed by uroporphyrin-III C-methyltransferase / precorrin-2 dehydrogenase / sirohydrochlorin ferrochelatase: cobA.
- Isocitrate <=> Glyoxylate. Isocitrate <=> Succinate + Glyoxylate (R00479, EC 4.1.3.1). Catalysed by isocitrate/methylisocitrate lyase: CI807_18160.
- 3-Phospho-D-glycerate <=> 3-Phosphonooxypyruvate. 3-Phospho-D-glycerate + NAD+ <=> 3-Phosphonooxypyruvate + NADH + H+ (R01513, EC 1.1.1.95). Catalysed by D-3-phosphoglycerate dehydrogenase / 2-oxoglutarate reductase: CI807_04855, CI807_18560.
- D-Glyceraldehyde 3-phosphate <=> 3-Phospho-D-glycerate. D-Glyceraldehyde 3-phosphate + NADP+ + H2O <=> 3-Phospho-D-glycerate + NADPH + H+ (R01058, EC 1.2.1.9). Catalysed by glyceraldehyde-3-phosphate dehydrogenase (NADP+): CI807_25460.
- D-Ribose 5-phosphate <=> 5-Phospho-alpha-D-ribose 1-diphosphate. ATP + D-Ribose 5-phosphate <=> AMP + 5-Phospho-alpha-D-ribose 1-diphosphate (R01049, EC 2.7.6.1). Catalysed by ribose-phosphate pyrophosphokinase: CI807_10465.
- L-Serine <=> O-Acetyl-L-serine. L-Serine + Acetyl-CoA <=> O-Acetyl-L-serine + CoA (R00586, EC 2.3.1.30). Catalysed by serine O-acetyltransferase: cysE (CI807_00400), CI807_07740, CI807_29340.
- Hydrogen sulfide + O-Acetyl-L-serine <=> Acetate + L-Cysteine. O-Acetyl-L-serine + Hydrogen sulfide <=> L-Cysteine + Acetate (R00897, EC 2.5.1.47). Catalysed by cysteine synthase: CI807_13560, cysK (CI807_14565), CI807_29335.
- L-Serine <=> 5,10-Methylenetetrahydromethanopterin. L-Serine + 5,6,7,8-Tetrahydromethanopterin <=> 5,10-Methylenetetrahydromethanopterin + Glycine + H2O (R09099, EC 2.1.2.1). Catalysed by glycine hydroxymethyltransferase: glyA.
- 2-Phospho-D-glycerate <=> 3-Phospho-D-glycerate (R01518, EC 5.4.2.12). Catalysed by 2,3-bisphosphoglycerate-independent phosphoglycerate mutase: CI807_08360.
- 6-Phospho-D-gluconate <=> 6-Phospho-2-dehydro-D-gluconate. 6-Phospho-D-gluconate + NAD+ <=> 6-Phospho-2-dehydro-D-gluconate + NADH + H+ (R02032, EC 1.1.1.43). Catalysed by phosphogluconate 2-dehydrogenase: CI807_20330.
- 6-Phospho-D-gluconate <=> 6-Phospho-2-dehydro-D-gluconate. 6-Phospho-D-gluconate + NADP+ <=> 6-Phospho-2-dehydro-D-gluconate + NADPH + H+ (R02034, EC 1.1.1.43). Catalysed by phosphogluconate 2-dehydrogenase: CI807_20330.
- alpha-D-Glucose 6-phosphate <=> beta-D-Fructose 6-phosphate (R02740, EC 5.3.1.9). Catalysed by glucose-6-phosphate isomerase: CI807_01780.
- Homogentisate <=> 4-Maleylacetoacetate. Homogentisate + Oxygen <=> 4-Maleylacetoacetate (R02519, EC 1.13.11.5). Catalysed by homogentisate 1,2-dioxygenase: CI807_12000.
- 4-Maleylacetoacetate <=> 4-Fumarylacetoacetate (R03181, EC 5.2.1.2). Catalysed by maleylacetoacetate isomerase: maiA (CI807_12010).
- 3-Fumarylpyruvate <=> Fumarate + Pyruvate. 3-Fumarylpyruvate + H2O <=> Fumarate + Pyruvate (R01085, EC 3.7.1.20). Catalysed by fumarylpyruvate hydrolase: CI807_24765.
- 4-Hydroxybenzoate <=> Phenol. 4-Hydroxybenzoate <=> Phenol + CO2 (R01238, EC 4.1.1.61). Catalysed by flavin prenyltransferase: CI807_02615.
- 3,4-Dihydroxybenzoate <=> 3-Carboxy-cis,cis-muconate. 3,4-Dihydroxybenzoate + Oxygen <=> 3-Carboxy-cis,cis-muconate (R01631, EC 1.13.11.3). Catalysed by protocatechuate 3,4-dioxygenase, alpha subunit: pcaG (CI807_13730); protocatechuate 3,4-dioxygenase, beta subunit: pcaH (CI807_13725).
- 4-Hydroxybenzoate <=> 3,4-Dihydroxybenzoate. 4-Hydroxybenzoate + Oxygen + NADPH + H+ <=> 3,4-Dihydroxybenzoate + NADP+ + H2O (R01298, EC 1.14.13.2). Catalysed by p-hydroxybenzoate 3-monooxygenase: pobA (CI807_14410).
- 4-Hydroxybenzoate <=> 4-Hydroxybenzoyl-CoA. 4-Hydroxybenzoyl-CoA + H2O <=> 4-Hydroxybenzoate + CoA (R01301, EC 3.1.2.23). Catalysed by 4-hydroxybenzoyl-CoA thioesterase: ybgC (CI807_30805).
- Formaldehyde <=> Formate. Formaldehyde + NAD+ + H2O <=> Formate + NADH + H+ (R00604, EC 1.2.1.46). Catalysed by glutathione-independent formaldehyde dehydrogenase: fdhA (CI807_03885).
- S-(Hydroxymethyl)glutathione <=> S-Formylglutathione. S-(Hydroxymethyl)glutathione + NAD+ <=> S-Formylglutathione + NADH + H+ (R06983, EC 1.1.1.284). Catalysed by S-(hydroxymethyl)glutathione dehydrogenase / alcohol dehydrogenase: CI807_13345.
- S-Formylglutathione <=> Formate. S-Formylglutathione + H2O <=> Formate + Glutathione (R00527, EC 3.1.2.12). Catalysed by S-formylglutathione hydrolase: fghA (CI807_13350).
- Formaldehyde <=> 5,10-Methylenetetrahydromethanopterin. 5,6,7,8-Tetrahydromethanopterin + Formaldehyde <=> 5,10-Methylenetetrahydromethanopterin + H2O (R08058, EC 4.2.1.147). Catalysed by 5,6,7,8-tetrahydromethanopterin hydro-lyase: fae (CI807_20710).
- D-Gluconic acid <=> 6-Phospho-D-gluconate. ATP + D-Gluconic acid <=> ADP + 6-Phospho-D-gluconate (R01737, EC 2.7.1.12). Catalysed by gluconokinase: CI807_30295.
- D-Gluconic acid <=> 2-Keto-D-gluconic acid. D-Gluconic acid + NADP+ <=> 2-Keto-D-gluconic acid + NADPH + H+ (R01739, EC 1.1.1.215). Catalysed by glyoxylate/hydroxypyruvate/2-ketogluconate reductase: CI807_11700.
- 2-Keto-D-gluconic acid <=> 6-Phospho-2-dehydro-D-gluconate. ATP + 2-Keto-D-gluconic acid <=> ADP + 6-Phospho-2-dehydro-D-gluconate (R02658, EC 2.7.1.13). Catalysed by dehydrogluconokinase: CI807_20340.
- D-Gluconic acid <=> 2-Keto-D-gluconic acid. D-Gluconic acid + FAD <=> 2-Keto-D-gluconic acid + FADH2 (R01741, EC 1.1.99.3). Catalysed by gluconate 2-dehydrogenase alpha chain: CI807_06715; gluconate 2-dehydrogenase gamma chain: CI807_06710.
- L-Aspartate 4-semialdehyde <=> (2S,4S)-4-Hydroxy-2,3,4,5-tetrahydrodipicolinate. L-Aspartate 4-semialdehyde + Pyruvate <=> (2S,4S)-4-Hydroxy-2,3,4,5-tetrahydrodipicolinate + H2O (R10147, EC 4.3.3.7). Catalysed by 4-hydroxy-tetrahydrodipicolinate synthase: CI807_13930, CI807_14230, dapA (CI807_23460).
- 2-Oxohept-3-enedioate <=> 2,4-Dihydroxyhept-2-enedioate. 2-Oxohept-3-enedioate + H2O <=> 2,4-Dihydroxyhept-2-enedioate (R04132, EC 4.2.1.-). Catalysed by 2-oxo-hept-3-ene-1,7-dioate hydratase: hpaH (CI807_26400).
- 3-Hydroxypimeloyl-CoA <=> 3-Oxopimeloyl-CoA. 3-Hydroxypimeloyl-CoA + NAD+ <=> 3-Oxopimeloyl-CoA + NADH + H+ (R05305, EC 1.1.1.35). Catalysed by 3-hydroxyacyl-CoA dehydrogenase / enoyl-CoA hydratase / 3-hydroxybutyryl-CoA epimerase: CI807_29515; 3-hydroxyacyl-CoA dehydrogenase / enoyl-CoA hydratase / 3-hydroxybutyryl-CoA epimerase / enoyl-CoA isomerase: fadB.
- 3-Oxopimeloyl-CoA <=> Glutaryl-CoA. 3-Oxopimeloyl-CoA + CoA <=> Glutaryl-CoA + Acetyl-CoA (R05586, EC 2.3.1.16). Catalysed by acetyl-CoA acyltransferase: fadA, CI807_27685.
- Xanthine <=> Urate. Xanthine + NAD+ + H2O <=> Urate + NADH + H+ (R02103, EC 1.17.1.4). Catalysed by xanthine dehydrogenase YagR molybdenum-binding subunit: CI807_02165; xanthine dehydrogenase YagS FAD-binding subunit: CI807_02170; xanthine dehydrogenase small subunit: xdhA (CI807_29170); xanthine dehydrogenase large subunit: xdhB (CI807_29175).
- 5-Hydroxyisourate <=> 5-Hydroxy-2-oxo-4-ureido-2,5-dihydro-1H-imidazole-5-carboxylate. 5-Hydroxyisourate + H2O <=> 5-Hydroxy-2-oxo-4-ureido-2,5-dihydro-1H-imidazole-5-carboxylate (R06601, EC 3.5.2.17). Catalysed by 5-hydroxyisourate hydrolase: uraH (CI807_07560), uraH (CI807_27900).
- (S)-Allantoin <=> Allantoate. (S)-Allantoin + H2O <=> Allantoate (R02425, EC 3.5.2.5). Catalysed by allantoinase: CI807_27905.
- Allantoate <=> (S)-Ureidoglycolate + Urea. Allantoate + H2O <=> (S)-Ureidoglycolate + Urea (R02422, EC 3.5.3.4). Catalysed by allantoicase: alc (CI807_27915).
- Urea <=> HCO3- + Ammonia. Urea + 2 H2O <=> HCO3- + 2 Ammonia (R13420, EC 3.5.1.5). Catalysed by urease subunit alpha: ureC (CI807_09610); urease subunit beta: CI807_09615; urease subunit gamma: CI807_09630.
- Ammonia <=> L-Glutamine. ATP + L-Glutamate + Ammonia <=> ADP + Orthophosphate + L-Glutamine (R00253, EC 6.3.1.2). Catalysed by glutamine synthetase: CI807_04955, CI807_04965, glnA (CI807_08415), CI807_14430, CI807_19725, CI807_26480.
- (S)-Allantoin <=> (R)(-)-Allantoin (R03925, EC 5.1.99.3). Catalysed by allantoin racemase: CI807_29430.
- Acrylic acid <=> Propenoyl-CoA. Acetyl-CoA + Acrylic acid <=> Acetate + Propenoyl-CoA (R05509, EC 2.8.3.12). Catalysed by glutaconate CoA-transferase, subunit A: CI807_13710; glutaconate CoA-transferase, subunit B: CI807_13715.
- Acrylic acid <=> Acrylamide. Acrylic acid + Ammonia <=> Acrylamide + H2O (R05551, EC 3.5.1.4). Catalysed by amidase: CI807_13865, CI807_23685.
- 3'-Phosphoadenylyl sulfate <=> Adenylyl sulfate. 3'-Phosphoadenylyl sulfate + H2O <=> Adenylyl sulfate + Orthophosphate (R00508, EC 3.1.3.7). Catalysed by 3'(2'), 5'-bisphosphate nucleotidase: cysQ (CI807_07920).
- Hydrogen sulfide <=> Polysulfide. n Hydrogen sulfide + n Quinone <=> Polysulfide + n Hydroquinone (R10152, EC 1.8.5.4). Catalysed by sulfide:quinone oxidoreductase: CI807_26625.
- Thiosulfate <=> Sulfite. Thiosulfate + Cyanide ion <=> Sulfite + Thiocyanate (R01931, EC 2.8.1.1). Catalysed by thiosulfate/3-mercaptopyruvate sulfurtransferase: CI807_04605, CI807_09235; thiosulfate sulfurtransferase: CI807_03405.
- Parapyruvate <=> Pyruvate. Parapyruvate <=> 2 Pyruvate (R00008, EC 4.1.3.17). Catalysed by 4-hydroxy-4-methyl-2-oxoglutarate aldolase: CI807_27235.
- Carbamoyl phosphate <=> Ammonia + CO2. ATP + Ammonia + HCO3- <=> ADP + Carbamoyl phosphate + H2O (R00150, EC 2.7.2.2). Catalysed by carbamate kinase: arcC (CI807_30690).
- D-Glucose 1-phosphate <=> UDP-glucose. UTP + D-Glucose 1-phosphate <=> Diphosphate + UDP-glucose (R00289, EC 2.7.7.9). Catalysed by UTP--glucose-1-phosphate uridylyltransferase: galU (CI807_22840).
- UDP-glucose <=> UDP-glucuronate. UDP-glucose + H2O + 2 NAD+ <=> UDP-glucuronate + 2 NADH + 2 H+ (R00286, EC 1.1.1.22). Catalysed by UDPglucose 6-dehydrogenase: CI807_22515.
- 4-Carboxy-4-hydroxy-2-oxoadipate <=> Pyruvate + Oxaloacetate. 4-Carboxy-4-hydroxy-2-oxoadipate <=> Oxaloacetate + Pyruvate (R00350, EC 4.1.3.17). Catalysed by 4-hydroxy-4-methyl-2-oxoglutarate aldolase: CI807_27235.
- O-Phospho-L-serine <=> L-Serine. O-Phospho-L-serine + H2O <=> L-Serine + Orthophosphate (R00582, EC 3.1.3.3). Catalysed by phosphoserine phosphatase: serB (CI807_09225); phosphoserine / homoserine phosphotransferase: thrH (CI807_29415).
- (R)-Lactate <=> Pyruvate. (R)-Lactate + NAD+ <=> Pyruvate + NADH + H+ (R00704, EC 1.1.1.28). Catalysed by D-lactate dehydrogenase: CI807_18355.
- Ethanol <=> Acetaldehyde. Ethanol + NADP+ <=> Acetaldehyde + NADPH + H+ (R00746, EC 1.1.1.2). Catalysed by alcohol dehydrogenase (NADP+): CI807_24960, CI807_29610.
- Ethanol <=> Acetaldehyde. Ethanol + NAD+ <=> Acetaldehyde + NADH + H+ (R00754, EC 1.1.1.1). Catalysed by S-(hydroxymethyl)glutathione dehydrogenase / alcohol dehydrogenase: CI807_13345; alcohol dehydrogenase: CI807_13950.
- D-Fructose 1-phosphate <=> Glycerone phosphate. D-Fructose 1-phosphate <=> Glycerone phosphate + D-Glyceraldehyde (R02568, EC 4.1.2.13). Catalysed by fructose-bisphosphate aldolase, class II: fba.
- alpha-D-Glucose <=> beta-D-Glucose (R01602, EC 5.1.3.3). Catalysed by aldose 1-epimerase: CI807_25110, CI807_26150.
- beta-D-Glucose <=> D-Glucono-1,5-lactone. beta-D-Glucose + NAD+ <=> D-Glucono-1,5-lactone + NADH + H+ (R01520, EC 1.1.1.47). Catalysed by glucose 1-dehydrogenase: CI807_16965.
- beta-D-Glucose <=> D-Glucono-1,5-lactone. beta-D-Glucose + NADP+ <=> D-Glucono-1,5-lactone + NADPH + H+ (R01521, EC 1.1.1.47). Catalysed by glucose 1-dehydrogenase: CI807_16965.
- beta-D-Glucose <=> beta-D-Glucose 6-phosphate. ATP + beta-D-Glucose <=> ADP + beta-D-Glucose 6-phosphate (R01600, EC 2.7.1.2). Catalysed by glucokinase: CI807_31050.
- alpha-D-Glucose <=> alpha-D-Glucose 6-phosphate. ATP + alpha-D-Glucose <=> ADP + alpha-D-Glucose 6-phosphate (R01786, EC 2.7.1.2). Catalysed by glucokinase: CI807_31050.
- D-Glucose 1-phosphate <=> alpha-D-Glucose 6-phosphate (R00959, EC 5.4.2.2). Catalysed by phosphoglucomutase: CI807_21885; phosphomannomutase / phosphoglucomutase: CI807_05645.
- Butanal <=> Butanoyl-CoA. Butanal + CoA + NAD+ <=> Butanoyl-CoA + NADH + H+ (R01172, EC 1.2.1.10). Catalysed by acetaldehyde dehydrogenase: CI807_01145.
- Butanoyl-CoA <=> Crotonoyl-CoA. Butanoyl-CoA + NAD+ <=> Crotonoyl-CoA + NADH + H+ (R01171, EC 1.3.1.44). Catalysed by enoyl-[acyl-carrier protein] reductase / trans-2-enoyl-CoA reductase (NAD+): CI807_15150.
- Butanoyl-CoA <=> Crotonoyl-CoA. Butanoyl-CoA + FAD <=> FADH2 + Crotonoyl-CoA (R01175, EC 1.3.8.1). Catalysed by butyryl-CoA dehydrogenase: CI807_22545.
- myo-Inositol <=> 2,4,6/3,5-Pentahydroxycyclohexanone. myo-Inositol + NAD+ <=> 2,4,6/3,5-Pentahydroxycyclohexanone + NADH + H+ (R01183, EC 1.1.1.18). Catalysed by myo-inositol 2-dehydrogenase / D-chiro-inositol 1-dehydrogenase: CI807_19840, iolG (CI807_23645), CI807_25050.
- 2,4,6/3,5-Pentahydroxycyclohexanone <=> 3D-3,5/4-Trihydroxycyclohexane-1,2-dione. 2,4,6/3,5-Pentahydroxycyclohexanone <=> 3D-3,5/4-Trihydroxycyclohexane-1,2-dione + H2O (R02782, EC 4.2.1.44). Catalysed by inosose dehydratase: iolE (CI807_19820).
- 3D-3,5/4-Trihydroxycyclohexane-1,2-dione <=> 5-Deoxy-D-glucuronate. 3D-3,5/4-Trihydroxycyclohexane-1,2-dione + H2O <=> 5-Deoxy-D-glucuronate (R08603, EC 3.7.1.22). Catalysed by 3D-(3,5/4)-trihydroxycyclohexane-1,2-dione acylhydrolase (decyclizing): iolD (CI807_19835).
- 5-Deoxy-D-glucuronate <=> 2-Deoxy-5-keto-D-gluconic acid (R08503, EC 5.3.1.30). Catalysed by 5-deoxy-glucuronate isomerase: iolB (CI807_19825).
- 2-Deoxy-5-keto-D-gluconic acid <=> 2-Deoxy-5-keto-D-gluconic acid 6-phosphate. 2-Deoxy-5-keto-D-gluconic acid + ATP <=> 2-Deoxy-5-keto-D-gluconic acid 6-phosphate + ADP (R05661, EC 2.7.1.92). Catalysed by 5-dehydro-2-deoxygluconokinase: iolC (CI807_19810).
- Pyridoxamine <=> Pyridoxal. Pyridoxamine + H2O + Oxygen <=> Pyridoxal + Ammonia + Hydrogen peroxide (R01710, EC 1.4.3.5). Catalysed by pyridoxamine 5'-phosphate oxidase: pdxH (CI807_13545).
- Pyridoxine <=> Pyridoxal. Pyridoxine + Oxygen <=> Pyridoxal + Hydrogen peroxide (R01711, EC 1.4.3.5). Catalysed by pyridoxamine 5'-phosphate oxidase: pdxH.
- L-Homoserine <=> O-Phospho-L-homoserine. ATP + L-Homoserine <=> ADP + O-Phospho-L-homoserine (R01771, EC 2.7.1.39). Catalysed by phosphoserine / homoserine phosphotransferase: thrH; homoserine kinase type II: CI807_06840.
- O-Phospho-L-homoserine <=> L-Threonine. O-Phospho-L-homoserine + H2O <=> L-Threonine + Orthophosphate (R01466, EC 4.2.3.1). Catalysed by threonine synthase: CI807_00050.
- L-Threonine <=> Glycine. L-Threonine <=> Glycine + Acetaldehyde (R00751, EC 4.1.2.48). Catalysed by threonine aldolase: CI807_03925, CI807_10920, CI807_29950.
- L-Homoserine <=> L-Aspartate 4-semialdehyde. L-Homoserine + NAD+ <=> L-Aspartate 4-semialdehyde + NADH + H+ (R01773, EC 1.1.1.3). Catalysed by homoserine dehydrogenase: CI807_00055.
- L-Homoserine <=> L-Aspartate 4-semialdehyde. L-Homoserine + NADP+ <=> L-Aspartate 4-semialdehyde + NADPH + H+ (R01775, EC 1.1.1.3). Catalysed by homoserine dehydrogenase: CI807_00055.
- L-Homoserine <=> O-Succinyl-L-homoserine. Succinyl-CoA + L-Homoserine <=> CoA + O-Succinyl-L-homoserine (R01777, EC 2.3.1.46). Catalysed by homoserine O-acetyltransferase/O-succinyltransferase: CI807_04510.
- (S)-Lactaldehyde <=> (S)-Lactate. (S)-Lactaldehyde + NAD+ + H2O <=> (S)-Lactate + NADH + H+ (R01446, EC 1.2.1.22). Catalysed by lactaldehyde dehydrogenase / glycolaldehyde dehydrogenase: CI807_20765, CI807_20965.
- L-Rhamnofuranose <=> L-Rhamnono-1,4-lactone. L-Rhamnofuranose + NAD+ <=> L-Rhamnono-1,4-lactone + NADH + H+ (R03942, EC 1.1.1.173). Catalysed by L-rhamnose 1-dehydrogenase: CI807_20945.
- L-Rhamnonate <=> 2-Dehydro-3-deoxy-L-rhamnonate. L-Rhamnonate <=> 2-Dehydro-3-deoxy-L-rhamnonate + H2O (R03774, EC 4.2.1.90). Catalysed by L-rhamnonate dehydratase: CI807_20975.
- 4-Hydroxyphenylacetate <=> 3,4-Dihydroxyphenylacetate. 4-Hydroxyphenylacetate + Oxygen + NADH + H+ <=> 3,4-Dihydroxyphenylacetate + NAD+ + H2O (R02698, EC 1.14.14.9). Catalysed by 4-hydroxyphenylacetate 3-monooxygenase: CI807_17875.
- N-Succinyl-LL-2,6-diaminoheptanedioate <=> LL-2,6-Diaminoheptanedioate. N-Succinyl-LL-2,6-diaminoheptanedioate + H2O <=> Succinate + LL-2,6-Diaminoheptanedioate (R02734, EC 3.5.1.18). Catalysed by succinyl-diaminopimelate desuccinylase: CI807_13165.
- LL-2,6-Diaminoheptanedioate <=> meso-2,6-Diaminoheptanedioate (R02735, EC 5.1.1.7). Catalysed by diaminopimelate epimerase: CI807_05435, CI807_17055, dapF (CI807_24240).
- meso-2,6-Diaminoheptanedioate <=> L-Lysine. meso-2,6-Diaminoheptanedioate <=> L-Lysine + CO2 (R00451, EC 4.1.1.20). Catalysed by diaminopimelate decarboxylase: lysA (CI807_05430).
- L-Fuculose 1-phosphate <=> (S)-Lactaldehyde + Glycerone phosphate. L-Fuculose 1-phosphate <=> Glycerone phosphate + (S)-Lactaldehyde (R02262, EC 4.1.2.17). Catalysed by L-fuculose-phosphate aldolase: CI807_13935.
- D-Fructose <=> D-Fructose 1-phosphate. Protein N(pi)-phospho-L-histidine + D-Fructose <=> Protein histidine + D-Fructose 1-phosphate (R03232, EC 2.7.1.202). Catalysed by fructose PTS system EIIBC or EIIC component: CI807_10905.
- 2-Carboxy-2,5-dihydro-5-oxofuran-2-acetate <=> 3-Carboxy-cis,cis-muconate (R03307, EC 5.5.1.2). Catalysed by 3-carboxy-cis,cis-muconate cycloisomerase: CI807_13740, CI807_19170.
- 2-Carboxy-2,5-dihydro-5-oxofuran-2-acetate <=> 2-Oxo-2,3-dihydrofuran-5-acetate. 2-Carboxy-2,5-dihydro-5-oxofuran-2-acetate <=> 2-Oxo-2,3-dihydrofuran-5-acetate + CO2 (R03470, EC 4.1.1.44). Catalysed by 4-carboxymuconolactone decarboxylase: CI807_11190, pcaC (CI807_13750), CI807_17050, CI807_17735.
- D-Allose 6-phosphate <=> D-Allulose 6-phosphate (R09030, EC 5.3.1.6). Catalysed by ribose 5-phosphate isomerase B: rpiB.
- Geranoyl-CoA <=> 3-(4-Methylpent-3-en-1-yl)pent-2-enedioyl-CoA. ATP + Geranoyl-CoA + HCO3- <=> ADP + Orthophosphate + 3-(4-Methylpent-3-en-1-yl)pent-2-enedioyl-CoA (R03494, EC 6.4.1.5). Catalysed by geranyl-CoA carboxylase alpha subunit: CI807_28080; geranyl-CoA carboxylase beta subunit: CI807_28065.
- 3-(4-Methylpent-3-en-1-yl)pent-2-enedioyl-CoA <=> 3-Hydroxy-3-(4-methylpent-3-en-1-yl)glutaryl-CoA. 3-Hydroxy-3-(4-methylpent-3-en-1-yl)glutaryl-CoA <=> 3-(4-Methylpent-3-en-1-yl)pent-2-enedioyl-CoA + H2O (R03493, EC 4.2.1.57). Catalysed by isohexenylglutaconyl-CoA hydratase: CI807_28075.
- 3-Hydroxy-3-(4-methylpent-3-en-1-yl)glutaryl-CoA <=> 7-Methyl-3-oxo-6-octenoyl-CoA. 3-Hydroxy-3-(4-methylpent-3-en-1-yl)glutaryl-CoA <=> 7-Methyl-3-oxo-6-octenoyl-CoA + Acetate (R08090, EC 4.1.3.4). Catalysed by hydroxymethylglutaryl-CoA lyase: CI807_13970, CI807_24940, CI807_25775.
- 7-Methyl-3-oxo-6-octenoyl-CoA <=> 5-Methylhex-4-enoyl-CoA + Acetyl-CoA. 7-Methyl-3-oxo-6-octenoyl-CoA + CoA <=> 5-Methylhex-4-enoyl-CoA + Acetyl-CoA (R08091, EC 2.3.1.16). Catalysed by acetyl-CoA acyltransferase: fadA, CI807_27685.
- (2E)-5-Methylhexa-2,4-dienoyl-CoA <=> 3-Hydroxy-5-methylhex-4-enoyl-CoA. (2E)-5-Methylhexa-2,4-dienoyl-CoA + H2O <=> 3-Hydroxy-5-methylhex-4-enoyl-CoA (R08093, EC 4.2.1.17). Catalysed by enoyl-CoA hydratase: CI807_22540, CI807_27595; 3-hydroxyacyl-CoA dehydrogenase / enoyl-CoA hydratase / 3-hydroxybutyryl-CoA epimerase: CI807_29515; 3-hydroxyacyl-CoA dehydrogenase / enoyl-CoA hydratase / 3-hydroxybutyryl-CoA epimerase / enoyl-CoA isomerase: fadB.
- 3-Hydroxy-5-methylhex-4-enoyl-CoA <=> 5-Methyl-3-oxo-4-hexenoyl-CoA. 3-Hydroxy-5-methylhex-4-enoyl-CoA + NAD+ <=> 5-Methyl-3-oxo-4-hexenoyl-CoA + NADH + H+ (R08094, EC 1.1.1.35). Catalysed by 3-hydroxyacyl-CoA dehydrogenase / enoyl-CoA hydratase / 3-hydroxybutyryl-CoA epimerase: CI807_29515; 3-hydroxyacyl-CoA dehydrogenase / enoyl-CoA hydratase / 3-hydroxybutyryl-CoA epimerase / enoyl-CoA isomerase: fadB.
- 5-Methyl-3-oxo-4-hexenoyl-CoA <=> 3-Methylcrotonyl-CoA. 5-Methyl-3-oxo-4-hexenoyl-CoA + CoA <=> 3-Methylcrotonyl-CoA + Acetyl-CoA (R08095, EC 2.3.1.16). Catalysed by acetyl-CoA acyltransferase: fadA, CI807_27685.
- 2-Aminoethylphosphonate <=> Phosphonoacetaldehyde. 2-Aminoethylphosphonate + Pyruvate <=> Phosphonoacetaldehyde + L-Alanine (R04152, EC 2.6.1.37). Catalysed by 2-aminoethylphosphonate-pyruvate transaminase: CI807_25905.
- O-Phospho-L-serine <=> 3-Phosphonooxypyruvate. O-Phospho-L-serine + 2-Oxoglutarate <=> 3-Phosphonooxypyruvate + L-Glutamate (R04173, EC 2.6.1.52). Catalysed by phosphoserine aminotransferase: CI807_15265.
- 2,3,4,5-Tetrahydrodipicolinate <=> (2S,4S)-4-Hydroxy-2,3,4,5-tetrahydrodipicolinate. 2,3,4,5-Tetrahydrodipicolinate + NAD+ + H2O <=> (2S,4S)-4-Hydroxy-2,3,4,5-tetrahydrodipicolinate + NADH + H+ (R04198, EC 1.17.1.8). Catalysed by 4-hydroxy-tetrahydrodipicolinate reductase: CI807_01910.
- 2,3,4,5-Tetrahydrodipicolinate <=> (2S,4S)-4-Hydroxy-2,3,4,5-tetrahydrodipicolinate. 2,3,4,5-Tetrahydrodipicolinate + NADP+ + H2O <=> (2S,4S)-4-Hydroxy-2,3,4,5-tetrahydrodipicolinate + NADPH + H+ (R04199, EC 1.17.1.8). Catalysed by 4-hydroxy-tetrahydrodipicolinate reductase: CI807_01910.
- 3-Chloro-cis,cis-muconate <=> Protoanemonin. 3-Chloro-cis,cis-muconate <=> Protoanemonin + Hydrochloric acid + CO2 (R05390, EC 5.5.1.1). Catalysed by muconate cycloisomerase: CI807_00950.
- Protoanemonin <=> cis-Acetylacrylate. Protoanemonin + H2O <=> cis-Acetylacrylate (R05510, EC 3.1.1.45). Catalysed by carboxymethylenebutenolidase: CI807_12035, CI807_23730.
- 2,3,4,5-Tetrahydrodipicolinate <=> N-Succinyl-2-L-amino-6-oxoheptanedioate. Succinyl-CoA + 2,3,4,5-Tetrahydrodipicolinate + H2O <=> CoA + N-Succinyl-2-L-amino-6-oxoheptanedioate (R04365, EC 2.3.1.117). Catalysed by 2,3,4,5-tetrahydropyridine-2,6-dicarboxylate N-succinyltransferase: dapD (CI807_13195).
- N-Succinyl-LL-2,6-diaminoheptanedioate <=> N-Succinyl-2-L-amino-6-oxoheptanedioate. N-Succinyl-LL-2,6-diaminoheptanedioate + 2-Oxoglutarate <=> N-Succinyl-2-L-amino-6-oxoheptanedioate + L-Glutamate (R04475, EC 2.6.1.17). Catalysed by acetylornithine/N-succinyldiaminopimelate aminotransferase: CI807_03650, CI807_15165; N-succinyldiaminopimelate aminotransferase: dapC (CI807_13210).
- cis-4-Carboxymethylenebut-2-en-4-olide <=> 2-Maleylacetate. cis-4-Carboxymethylenebut-2-en-4-olide + H2O <=> 2-Maleylacetate (R03893, EC 3.1.1.45). Catalysed by carboxymethylenebutenolidase: CI807_12035, CI807_23730.
- Chloroacetic acid <=> Glycolate. Chloroacetic acid + H2O <=> Glycolate + Hydrochloric acid (R05287, EC 3.8.1.2, 3.8.1.3). Catalysed by 2-haloacid dehalogenase: CI807_22115; haloacetate dehalogenase: CI807_16685.
- 4-Methylmuconolactone <=> 3-Methyl-cis,cis-hexadienedioate (R05300, EC 5.5.1.1). Catalysed by muconate cycloisomerase: CI807_00950.
- trans-3-Chloro-2-propene-1-ol <=> trans-3-Chloroallyl aldehyde. trans-3-Chloro-2-propene-1-ol + NAD+ <=> trans-3-Chloroallyl aldehyde + NADH + H+ (R05233, EC 1.1.1.1). Catalysed by S-(hydroxymethyl)glutathione dehydrogenase / alcohol dehydrogenase: CI807_13345; alcohol dehydrogenase: CI807_13950.
- cis-3-Chloro-2-propene-1-ol <=> cis-3-Chloroallyl aldehyde. cis-3-Chloro-2-propene-1-ol + NAD+ <=> cis-3-Chloroallyl aldehyde + NADH + H+ (R05234, EC 1.1.1.1). Catalysed by S-(hydroxymethyl)glutathione dehydrogenase / alcohol dehydrogenase: CI807_13345; alcohol dehydrogenase: CI807_13950.
- Phenylacetaldehyde <=> Phenylacetic acid. Phenylacetaldehyde + NAD+ + H2O <=> Phenylacetic acid + NADH + H+ (R02536, EC 1.2.1.39). Catalysed by phenylacetaldehyde dehydrogenase: CI807_17870.
- Benzoylacetyl-CoA <=> Benzoyl-CoA. Benzoylacetyl-CoA + CoA <=> Benzoyl-CoA + Acetyl-CoA (R05506, EC 2.3.1.16). Catalysed by acetyl-CoA acyltransferase: fadA, CI807_27685.
- Phenylpropanoate <=> cis-3-(Carboxy-ethyl)-3,5-cyclo-hexadiene-1,2-diol. Phenylpropanoate + Oxygen + NADH + H+ <=> cis-3-(Carboxy-ethyl)-3,5-cyclo-hexadiene-1,2-diol + NAD+ (R06782, EC 1.14.12.19). Catalysed by 3-phenylpropionate/trans-cinnamate dioxygenase ferredoxin reductase component: CI807_25025.
- 4-Chlorocatechol <=> 3-Chloro-cis,cis-muconate. 4-Chlorocatechol + Oxygen <=> 3-Chloro-cis,cis-muconate (R04258, EC 1.13.11.1). Catalysed by catechol 1,2-dioxygenase: catA.
- cis-2-Chloro-4-carboxymethylenebut-2-en-1,4-olide <=> 2-Chloromaleylacetate. cis-2-Chloro-4-carboxymethylenebut-2-en-1,4-olide + H2O <=> 2-Chloromaleylacetate (R05511, EC 3.1.1.45). Catalysed by carboxymethylenebutenolidase: CI807_12035, CI807_23730.
- trans-4-Carboxymethylenebut-2-en-4-olide <=> 2-Maleylacetate. trans-4-Carboxymethylenebut-2-en-4-olide + H2O <=> 2-Maleylacetate (R06838, EC 3.1.1.45). Catalysed by carboxymethylenebutenolidase: CI807_12035, CI807_23730.
- N-Cyclohexylformamide <=> Cyclohexyl isocyanide. N-Cyclohexylformamide <=> Cyclohexyl isocyanide + H2O (R05771, EC 4.2.1.103). Catalysed by cyclohexyl-isocyanide hydratase: CI807_16925.
- 2,5-Dichloro-carboxymethylenebut-2-en-4-olide <=> 2,5-Dichloro-4-oxohex-2-enedioate. 2,5-Dichloro-carboxymethylenebut-2-en-4-olide + H2O <=> 2,5-Dichloro-4-oxohex-2-enedioate (R06835, EC 3.1.1.45). Catalysed by carboxymethylenebutenolidase: CI807_12035, CI807_23730.
- 1-Hydroxymethylnaphthalene <=> 1-Naphthaldehyde. 1-Hydroxymethylnaphthalene + NAD+ <=> 1-Naphthaldehyde + NADH + H+ (R06917, EC 1.1.1.1). Catalysed by S-(hydroxymethyl)glutathione dehydrogenase / alcohol dehydrogenase: CI807_13345; alcohol dehydrogenase: CI807_13950.
- (2-Naphthyl)methanol <=> 2-Naphthaldehyde. (2-Naphthyl)methanol + NAD+ <=> 2-Naphthaldehyde + NADH + H+ (R06927, EC 1.1.1.1). Catalysed by S-(hydroxymethyl)glutathione dehydrogenase / alcohol dehydrogenase: CI807_13345; alcohol dehydrogenase: CI807_13950.
- 2-Phenylacetamide <=> Phenylacetic acid. 2-Phenylacetamide + H2O <=> Phenylacetic acid + Ammonia (R02540, EC 3.5.1.4). Catalysed by amidase: CI807_13865, CI807_23685.
- Phenylacetonitrile <=> Phenylacetic acid. Phenylacetonitrile + 2 H2O <=> Phenylacetic acid + Ammonia (R07855, EC 3.5.5.1). Catalysed by nitrilase: CI807_20310.
- Benzonitrile <=> Benzoate. Benzonitrile + 2 H2O <=> Benzoate + Ammonia (R05591, EC 3.5.5.1). Catalysed by nitrilase: CI807_20310.
- Benzamide <=> Benzoate. Benzamide + H2O <=> Benzoate + Ammonia (R05590, EC 3.5.1.4). Catalysed by amidase: CI807_13865, CI807_23685.
- 3-Fluorocatechol <=> 2-Fluoro-cis,cis-muconate. 3-Fluorocatechol + Oxygen <=> 2-Fluoro-cis,cis-muconate (R08114, EC 1.13.11.1). Catalysed by catechol 1,2-dioxygenase: catA.
- 5-Fluoromuconolactone <=> 2-Maleylacetate. 5-Fluoromuconolactone + H2O <=> 2-Maleylacetate + Hydrofluoric acid (R08120, EC 3.1.1.45). Catalysed by carboxymethylenebutenolidase: CI807_12035, CI807_23730.
- 4-Fluorocatechol <=> 3-Fluoro-cis,cis-muconate. 4-Fluorocatechol + Oxygen <=> 3-Fluoro-cis,cis-muconate (R08115, EC 1.13.11.1). Catalysed by catechol 1,2-dioxygenase: catA.
- 3-Fluoro-cis,cis-muconate <=> 4-Fluoromuconolactone (R08116, EC 5.5.1.1). Catalysed by muconate cycloisomerase: CI807_00950.
- 4-Fluoromuconolactone <=> 2-Maleylacetate. 4-Fluoromuconolactone + H2O <=> 2-Maleylacetate + Hydrofluoric acid (R08121, EC 3.1.1.45). Catalysed by carboxymethylenebutenolidase: CI807_12035, CI807_23730.
- L-Fucose <=> L-Fucono-1,5-lactone. L-Fucose + NAD+ <=> L-Fucono-1,5-lactone + NADH + H+ (R08926, EC 1.1.1.122). Catalysed by D-threo-aldose 1-dehydrogenase: CI807_19745.
- L-Fucono-1,5-lactone <=> L-Fuconate. L-Fucono-1,5-lactone + H2O <=> L-Fuconate (R10689, EC 3.1.1.120). Catalysed by L-fucono-1,5-lactonase: CI807_20960.
- Tetrachlorocatechol <=> Tetrachloro-cis,cis-muconate. Tetrachlorocatechol + Oxygen <=> Tetrachloro-cis,cis-muconate (R09134, EC 1.13.11.1). Catalysed by catechol 1,2-dioxygenase: catA.
- 2,3,5-Trichlorodienelactone <=> 2,3,5-Trichloromaleylacetate. 2,3,5-Trichlorodienelactone + H2O <=> 2,3,5-Trichloromaleylacetate (R09136, EC 3.1.1.45). Catalysed by carboxymethylenebutenolidase: CI807_12035, CI807_23730.
- 3-Chloro-2-methyldienelactone <=> 3-Chloro-2-methylmaleylacetate. 3-Chloro-2-methyldienelactone + H2O <=> 3-Chloro-2-methylmaleylacetate (R09220, EC 3.1.1.45). Catalysed by carboxymethylenebutenolidase: CI807_12035, CI807_23730.
- 2-Chloro-5-methyl-cis-dienelactone <=> 2-Chloro-5-methylmaleylacetate. 2-Chloro-5-methyl-cis-dienelactone + H2O <=> 2-Chloro-5-methylmaleylacetate (R09222, EC 3.1.1.45). Catalysed by carboxymethylenebutenolidase: CI807_12035, CI807_23730.
- Ethanol <=> Acetaldehyde. Ethanol + Ubiquinone <=> Acetaldehyde + Ubiquinol (R09479, EC 1.1.5.5). Catalysed by alcohol dehydrogenase (quinone), cytochrome c subunit: CI807_06720, CI807_25290.
- 1D-chiro-Inositol <=> 1-Keto-D-chiro-inositol. 1D-chiro-Inositol + NAD+ <=> 1-Keto-D-chiro-inositol + NADH + H+ (R09951, EC 1.1.1.369). Catalysed by myo-inositol 2-dehydrogenase / D-chiro-inositol 1-dehydrogenase: CI807_19840, iolG, CI807_25050.
- 1-Keto-D-chiro-inositol <=> 2,4,6/3,5-Pentahydroxycyclohexanone (R09952, EC 5.3.99.11). Catalysed by 2-keto-myo-inositol isomerase: CI807_19830.
- Methanesulfonic acid <=> Sulfite. Methanesulfonic acid + Reduced FMN + Oxygen <=> FMN + Sulfite + H2O + Formaldehyde (R10206, EC 1.14.14.34, 1.14.14.5). Catalysed by FMN reductase: CI807_05000, msuE (CI807_16735); alkanesulfonate monooxygenase: ssuD (CI807_04990), ssuD (CI807_16730), CI807_19490, CI807_20845, CI807_20875, CI807_20900, CI807_20915.
- L-Rhamnose <=> L-Rhamnono-1,4-lactone. L-Rhamnose + NADP+ <=> L-Rhamnono-1,4-lactone + NADPH + H+ (R10788, EC 1.1.1.377, 1.1.1.378). Catalysed by L-rhamnose 1-dehydrogenase: CI807_20945.
- L-Rhamnose <=> L-Rhamnono-1,4-lactone. L-Rhamnose + NAD+ <=> L-Rhamnono-1,4-lactone + NADH + H+ (R10995, EC 1.1.1.378). Catalysed by L-rhamnose 1-dehydrogenase: CI807_20945.
- 2-Aminoethylphosphonate <=> Phosphonoacetaldehyde. 2-Aminoethylphosphonate + Oxygen + H2O <=> Phosphonoacetaldehyde + Ammonia + Hydrogen peroxide (R13389, EC 1.5.3.27). Catalysed by 2-(methylaminoethyl)phosphonate oxidase: CI807_04740.
- 3,24-Dioxocholest-4-en-26-oyl-CoA <=> 3-Oxochol-4-en-24-oyl-CoA. 3,24-Dioxocholest-4-en-26-oyl-CoA + CoA <=> 3-Oxochol-4-en-24-oyl-CoA + Propanoyl-CoA (R13467, EC 2.3.1.16). Catalysed by acetyl-CoA acyltransferase: fadA, CI807_27685.
- 3,22-Dioxochol-4-en-24-oyl-CoA <=> 3-Oxopregnene-20-carboxyl-CoA. 3,22-Dioxochol-4-en-24-oyl-CoA + CoA <=> 3-Oxopregnene-20-carboxyl-CoA + Acetyl-CoA (R13471, EC 2.3.1.16). Catalysed by acetyl-CoA acyltransferase: fadA, CI807_27685.
- 3-[(3aS,4S,5R,7aS)-5-Hydroxy-7a-methyl-1-oxooctahydro-1H-inden-4-yl]-3-oxopropanoyl-CoA <=> (3aS,4S,5R,7aS)-5-Hydroxy-7a-methyl-1-oxooctahydro-1H-indene-4-carboxyl-CoA + Acetyl-CoA. 3-[(3aS,4S,5R,7aS)-5-Hydroxy-7a-methyl-1-oxooctahydro-1H-inden-4-yl]-3-oxopropanoyl-CoA + CoA <=> (3aS,4S,5R,7aS)-5-Hydroxy-7a-methyl-1-oxooctahydro-1H-indene-4-carboxyl-CoA + Acetyl-CoA (R13479, EC 2.3.1.16). Catalysed by acetyl-CoA acyltransferase: fadA, CI807_27685.
- 9-Carboxy-6-methyl-3,7-dioxononanoyl-CoA <=> 7-Carboxy-4-methyl-5-oxoheptanoyl-CoA. 9-Carboxy-6-methyl-3,7-dioxononanoyl-CoA + CoA <=> 7-Carboxy-4-methyl-5-oxoheptanoyl-CoA + Acetyl-CoA (R13483, EC 2.3.1.16). Catalysed by acetyl-CoA acyltransferase: fadA, CI807_27685.

[Other genes on the map]
- CI807_18300: carnitine dehydratase [K01796; EC 5.1.99.4]
- fdx (CI807_00365): ferredoxin, 2Fe-2S [K04755]
- sfnG (CI807_20420): (GenBank) dimethyl sulfone monooxygenase SfnG [K17228; EC 1.14.14.35]

[Modules complete in this genome]
- Pentose phosphate pathway (Pentose phosphate cycle) (M00004)
- Pentose phosphate pathway, oxidative phase, glucose-6P => ribulose-5P (M00006)
- Pentose phosphate pathway, non-oxidative phase, fructose-6P => ribose-5P (M00007)
- Entner-Doudoroff pathway, glucose-6P => glyceraldehyde-3P + pyruvate (M00008)
- Assimilatory sulfate reduction, sulfate => H2S (M00176)
- Homoprotocatechuate degradation, homoprotocatechuate => 2-oxohept-3-enedioate (M00533)
- Nicotinate degradation, nicotinate => fumarate (M00622)
- Catechol ortho-cleavage, catechol => 3-oxoadipate (M00568)
- Lysine degradation, bacteria, L-lysine => glutarate => succinate/acetyl-CoA (M00957)
- Methylcitrate cycle (M00982)
